Vitamin B12 metabolism in Clostridium botulinum A str ATCC 3502
Subsystem of AGORA2 Clostridium botulinum A str ATCC 3502, a genome-scale metabolic model of Clostridium botulinum A str ATCC 3502, version 2.01. It holds 30 reactions and 25 genes.

1. Cobinamide adenyltransferase, EC 2.5.1.17
   ATP + Cobinamide + H+ ⇌ Adenosyl cobinamide + triphosphate(5-)  (cytosol)
   Genes: g.1398.peg.3130
   MetaNetX MNXR81868

2. Adenosyl cobinamide kinase, EC 2.7.1.156
   Adenosyl cobinamide + ATP → Adenosyl cobinamide phosphate + ADP + H+  (cytosol)
   Genes: g.1398.peg.3210
   MetaNetX MNXR81559

3. Adenosyl cobinamide phosphate guanyltransferase, EC 2.7.1.156
   Adenosyl cobinamide phosphate + GTP + H+ → Adenosine-GDP-cobinamide + Diphosphate  (cytosol)
   Genes: 413999.7.906_35.peg
   MetaNetX MNXR356

4. Adenosylcobalamin 5-phosphate synthase, EC 3.1.3.73
   Adenosine-GDP-cobinamide + N1-(alpha-D-ribosyl)-5,6-dimethylbenzimidazole → Adenosylcobalamin + GMP + H+  (cytosol)
   Genes: 413999.7.817_37.peg
   MetaNetX MNXR81563

5. Adenosyl cobinamide kinase (GTP), EC 2.7.1.156
   Adenosyl cobinamide + GTP → Adenosyl cobinamide phosphate + GDP + H+  (cytosol)
   Genes: g.1398.peg.3210
   MetaNetX MNXR85460

6. precorrin-3B C17-methyltransferase, EC 2.1.1.131
   S-Adenosyl-L-methionine + cobalt-precorrin 3 → S-Adenosyl-L-homocysteine + cobalt-precorrin 4  (cytosol)
   Genes: 413999.7.945_9.peg or 413999.7.946_9.peg
   MetaNetX MNXR68567

7. S adenosyl L methionine precorrin 1 C methyltransferase
   S-Adenosyl-L-methionine + Precorrin 1 ⇌ S-Adenosyl-L-homocysteine + dihydrosirohydrochlorin  (cytosol)
   Genes: g.1398.peg.3390
   MetaNetX MNXR6043

8. S adenosyl L methionine uroporphyrinogen III C methyltransferase
   S-Adenosyl-L-methionine + Uroporphyrinogen III ⇌ S-Adenosyl-L-homocysteine + H+ + Precorrin 1  (cytosol)
   Genes: g.1398.peg.3390
   MetaNetX MNXR5475

9. precorrin-2 C20-methyltransferase, EC 2.1.1.130
   S-Adenosyl-L-methionine + dihydrosirohydrochlorin → S-Adenosyl-L-homocysteine + H+ + Precorrin 3 A  (cytosol)
   Genes: 413999.7.943.peg
   MetaNetX MNXR4115

10. sirohydrochlorin dehydrogenase (NAD), EC 1.3.1.76, 2.1.1.107
   dihydrosirohydrochlorin + NAD+ → H+ + NADH + sirohydrochlorin  (cytosol)
   Genes: 413999.7.916_1.peg or 413999.7.918_2.peg
   MetaNetX MNXR69898

11. sirohydrochlorin cobaltochelatase, irreversible, EC 4.99.1.3
   Co2+ + sirohydrochlorin → cobalt-precorrin 2 + H+  (cytosol)
   Genes: 413999.7.949_3.peg
   MetaNetX MNXR85382

12. sirohydrochlorin ferrochelatase, EC 2.1.1.107, 1.3.1.76, 4.99.1.4
   Fe2+ + sirohydrochlorin → 3 H+ + Siroheme  (cytosol)
   Genes: g.1398.peg.3078
   MetaNetX MNXR69900

13. Precorrin-5 C1-methyltransferase, step 2
   S-Adenosyl-L-methionine + Cobalt-precorrin-5b → S-Adenosyl-L-homocysteine + cobalt-precorrin 6  (cytosol)
   Genes: 413999.7.933_13.peg
   MetaNetX MNXR71638

14. precorrin-6A reductase, EC 1.3.1.54
   cobalt-precorrin 6 + H+ + NADPH → cobalt-dihydro-precorrin 6 + NADP+  (cytosol)
   Genes: 413999.7.947_15.peg
   MetaNetX MNXR82030

15. precorrin-6Y C5,15-methyltransferase (decarboxylating), EC 2.1.1.132
   2 S-Adenosyl-L-methionine + cobalt-dihydro-precorrin 6 → 2 S-Adenosyl-L-homocysteine + CO2 + cobalt-precorrin 8 + H+  (cytosol)
   Genes: 413999.7.934_21.peg
   MetaNetX MNXR71639

16. precorrin-8X methylmutase, EC 5.4.1.2
   cobalt-precorrin 8 ⇌ Cobyrinate  (cytosol)
   Genes: 413999.7.922_24.peg
   MetaNetX MNXR82041

17. Cob(II)yrinate a,c-diamide synthase (glutamine-hydrolysing), EC 6.3.1.-
   2 ATP + Cobyrinate + 2 L-glutamine + H2O → 2 ADP + Cob(II)yrinate a,c diamide + 2 L-glutamate + H+ + Diphosphate  (cytosol)
   Genes: 413999.7.921_27.peg
   MetaNetX MNXR82083

18. Oxygen Independent coproporphyrinogen-III oxidase, EC 1.3.99.22
   2 S-Adenosyl-L-methionine + Coproporphyrinogen III → 2 CO2 + 2 5-Deoxyadenosine + 2 L-methionine + Protoporphyrinogen IX  (cytosol)
   MetaNetX MNXR1273

19. protoporphyrinogen oxidase (anaerobic), EC 1.3.3.4
   3 Fumarate + Protoporphyrinogen IX → Protoporphyrin + 3 Succinate  (cytosol)
   MetaNetX MNXR69778

20. cob(I)yrinic acid a,c-diamide adenosyltransferase, EC 2.5.1.17
   ATP + Cob(I)yrinate a,c diamide + H+ → Adenosyl cobyrinate diamide + triphosphate(5-)  (cytosol)
   Genes: 413999.7.2081_31.peg or 413999.7.951_31.peg
   MetaNetX MNXR82082

21. adenosylcobyric acid synthase (glutamine-hydrolysing), EC 6.3.5.10
   Adenosyl cobyrinate diamide + 4 ATP + 4 L-glutamine + 4 H2O → adenosyl-cobyric acid + 4 ADP + 4 L-glutamate + 4 H+ + 4 phosphate  (cytosol)
   Genes: 413999.7.910.peg
   MetaNetX MNXR81554

22. adenosylcobinamide-phosphate synthase, EC 6.3.1.10
   adenosyl-cobyric acid + D-1-Aminopropan-2-ol O-phosphate + ATP → Adenosyl cobinamide phosphate + ADP + H+ + phosphate  (cytosol)
   Genes: 413999.7.911.peg
   MetaNetX MNXR469

23. precorrin-3B C17-methyltransferase, EC 2.1.1.131
   S-Adenosyl-L-methionine + Precorrin 3B → S-Adenosyl-L-homocysteine + 3 H+ + Precorrin 4  (cytosol)
   Genes: 413999.7.945_9.peg or 413999.7.946_9.peg
   MetaNetX MNXR4114

24. precorrin-4 C11-methyltransferase, EC 2.1.1.133
   S-Adenosyl-L-methionine + Precorrin 4 → S-Adenosyl-L-homocysteine + H+ + Precorrin 5  (cytosol)
   Genes: 413999.7.944.peg
   MetaNetX MNXR4113

25. precorrin-6A reductase, EC 1.3.1.54
   H+ + NADPH + Precorrin 6A → NADP+ + Precorrin 6B  (cytosol)
   Genes: 413999.7.947_15.peg
   MetaNetX MNXR83575

26. precorrin-6Y C5,15-methyltransferase (decarboxylating), EC 2.1.1.132
   2 S-Adenosyl-L-methionine + Precorrin 6B → 2 S-Adenosyl-L-homocysteine + CO2 + 2 H+ + Precorrin 8  (cytosol)
   Genes: 413999.7.936_17.peg
   MetaNetX MNXR82040

27. precorrin-8X methylmutase, EC 5.4.1.2
   H+ + Precorrin 8 → Hydrogenobyrinate  (cytosol)
   Genes: 413999.7.922_24.peg
   MetaNetX MNXR83577

28. Hydrogenobyrinate  <=> Hydrogenobyrinate a,c diamide, EC 6.3.5.9, 6.3.5.11
   2 ATP + 2 L-glutamine + H2O + Hydrogenobyrinate → 2 ADP + 2 L-glutamate + H+ + Hydrogenobyrinate a,c diamide + Diphosphate  (cytosol)
   Genes: 413999.7.921_27.peg
   MetaNetX MNXR69835

29. alpha-ribazole 5-phosphate phosphatase, EC 3.1.3.-
   N1-(5-Phospho-alpha-D-ribosyl)-5,6-dimethylbenzimidazole + H2O → phosphate + N1-(alpha-D-ribosyl)-5,6-dimethylbenzimidazole  (cytosol)
   Genes: g.1398.peg.3502
   MetaNetX MNXR4671

30. threonine-phosphate decarboxylase, EC 4.1.1.81
   H+ + L-Threonine O-3-phosphate → D-1-Aminopropan-2-ol O-phosphate + CO2  (cytosol)
   Genes: 413999.7.912.peg
   MetaNetX MNXR5061